# Biosynthesis of cofactors - Candidatus Competibacteraceae bacterium Lyne_18-Q3-R50-59_BATAC.383_cln
KEGG pathway cbly01240
Organism: Candidatus Competibacteraceae bacterium Lyne_18-Q3-R50-59_BATAC.383_cln (Prokaryotes > Bacteria > other Gammaproteobacteria > unclassified Gammaproteobacteria)
Derived from the reference map by orthology, which does not show that the pathway is active here.
Only part of this genome's gene assignments is listed here.
Class: Pathway map

Cobalamin biosynthesis, cobyrinate a,c-diamide => cobalamin (module M00122, complete in this genome):
1. Cob(II)yrinate a,c diamide => Adenosyl cobyrinate a,c diamide. 2 ATP + 2 Cob(II)yrinate a,c diamide + [Reduced NADPH---hemoprotein reductase] <=> 2 Triphosphate + 2 Adenosyl cobyrinate a,c diamide + [Oxidized NADPH---hemoprotein reductase] (R12184, EC 2.5.1.17). Catalysed by cob(I)alamin adenosyltransferase: cobO (IPM89_11445).
2. Adenosyl cobyrinate a,c diamide => Adenosyl cobyrinate hexaamide. Reaction R05225.
3. Adenosyl cobyrinate hexaamide => Adenosyl cobinamide. ATP + Adenosyl cobyrinate hexaamide + (R)-1-Aminopropan-2-ol <=> ADP + Orthophosphate + Adenosyl cobinamide (R07302, EC 6.3.1.10). Catalysed by adenosylcobinamide-phosphate synthase: cobD (IPM89_13965).
4. Adenosyl cobinamide => Adenosyl cobinamide phosphate. Adenosyl cobinamide + ATP <=> Adenosyl cobinamide phosphate + ADP (R05221, EC 2.7.1.156). Catalysed by adenosylcobinamide kinase / adenosylcobinamide-phosphate guanylyltransferase: cobU (IPM89_05500). Alternatively: Adenosyl cobinamide + GTP <=> Adenosyl cobinamide phosphate + GDP (R06558, EC 2.7.1.156). Catalysed by adenosylcobinamide kinase / adenosylcobinamide-phosphate guanylyltransferase: cobU.
Alternative to steps 3-4: Adenosyl cobyrinate hexaamide => Adenosyl cobinamide phosphate. Adenosyl cobyrinate hexaamide + D-1-Aminopropan-2-ol O-phosphate + ATP <=> Adenosyl cobinamide phosphate + ADP + Orthophosphate (R06529, EC 6.3.1.10). Catalysed by adenosylcobinamide-phosphate synthase: cobD.
5. Adenosyl cobinamide phosphate => Adenosine-GDP-cobinamide. Adenosyl cobinamide phosphate + GTP <=> Adenosine-GDP-cobinamide + Diphosphate (R05222, EC 2.7.7.62). Catalysed by adenosylcobinamide kinase / adenosylcobinamide-phosphate guanylyltransferase: cobU.
6. New starting compound: Dimethylbenzimidazole => N1-(5-Phospho-alpha-D-ribosyl)-5,6-dimethylbenzimidazole. Nicotinate D-ribonucleotide + Dimethylbenzimidazole <=> Nicotinate + N1-(5-Phospho-alpha-D-ribosyl)-5,6-dimethylbenzimidazole + H+ (R04148, EC 2.4.2.21). Catalysed by nicotinate-nucleotide--dimethylbenzimidazole phosphoribosyltransferase: cobT (IPM89_05495).
7. N1-(5-Phospho-alpha-D-ribosyl)-5,6-dimethylbenzimidazole => alpha-Ribazole. N1-(5-Phospho-alpha-D-ribosyl)-5,6-dimethylbenzimidazole + H2O <=> alpha-Ribazole + Orthophosphate (R04594, EC 3.1.3.73). Catalysed by alpha-ribazole phosphatase: IPM89_05490.
8. Adenosine-GDP-cobinamide + alpha-Ribazole => Cobamide coenzyme. Cobamide coenzyme + GMP <=> Adenosine-GDP-cobinamide + alpha-Ribazole (R05223, EC 2.7.8.26). Catalysed by adenosylcobinamide-GDP ribazoletransferase: IPM89_05485.

Ubiquinone biosynthesis, prokaryotes, chorismate (+ polyprenyl-PP) => ubiquinol (module M00117, complete in this genome):
1. Chorismate <=> 4-Hydroxybenzoate. 4-Hydroxybenzoate + Pyruvate <=> Chorismate (R01302, EC 4.1.3.40). Catalysed by chorismate lyase: IPM89_02165.
2. 4-Hydroxybenzoate + all-trans-Polyprenyl diphosphate => 4-Hydroxy-3-polyprenylbenzoate. all-trans-Polyprenyl diphosphate + 4-Hydroxybenzoate <=> 4-Hydroxy-3-polyprenylbenzoate + Diphosphate (R05000, EC 2.5.1.39). Catalysed by 4-hydroxybenzoate polyprenyltransferase: ubiA (IPM89_02160).
3. 4-Hydroxy-3-polyprenylbenzoate => 2-Polyprenylphenol. 2-Polyprenylphenol + CO2 <=> 4-Hydroxy-3-polyprenylbenzoate (R04985, EC 4.1.1.98). Catalysed by 4-hydroxy-3-polyprenylbenzoate decarboxylase: ubiD (IPM89_04165).
4. 2-Polyprenylphenol => 2-Polyprenyl-6-hydroxyphenol. Reaction R08768.
5. 2-Polyprenyl-6-hydroxyphenol => 2-Polyprenyl-6-methoxyphenol. 2-Polyprenyl-6-hydroxyphenol + S-Adenosyl-L-methionine <=> 2-Polyprenyl-6-methoxyphenol + S-Adenosyl-L-homocysteine (R08769, EC 2.1.1.222). Catalysed by 2-polyprenyl-6-hydroxyphenyl methylase / 3-demethylubiquinone-9 3-methyltransferase: ubiG (IPM89_03485).
6. 2-Polyprenyl-6-methoxyphenol => 2-Methoxy-6-all-trans-polyprenyl-1,4-benzoquinol. 2-Polyprenyl-6-methoxyphenol + Oxygen <=> 2-Methoxy-6-all-trans-polyprenyl-1,4-benzoquinol + H2O (R12658, EC 1.14.13.-). Catalysed by 2-octaprenyl-6-methoxyphenol hydroxylase: ubiH (IPM89_02820).
7. 2-Methoxy-6-all-trans-polyprenyl-1,4-benzoquinol => 5-Methoxy-2-methyl-3-(all-trans-polyprenyl)benzene-1,4-diol. S-Adenosyl-L-methionine + 2-Methoxy-6-all-trans-polyprenyl-1,4-benzoquinol <=> S-Adenosyl-L-homocysteine + 5-Methoxy-2-methyl-3-(all-trans-polyprenyl)benzene-1,4-diol (R09737, EC 2.1.1.201). Catalysed by demethylmenaquinone methyltransferase / 2-methoxy-6-polyprenyl-1,4-benzoquinol methylase: ubiE (IPM89_01875).
8. 5-Methoxy-2-methyl-3-(all-trans-polyprenyl)benzene-1,4-diol => 3-Demethylubiquinol. 5-Methoxy-2-methyl-3-(all-trans-polyprenyl)benzene-1,4-diol + Reduced acceptor + Oxygen <=> 3-Demethylubiquinol + Acceptor + H2O (R12067, EC 1.14.99.60). Catalysed by 3-demethoxyubiquinol 3-hydroxylase: coq7 (IPM89_02900).
9. 3-Demethylubiquinol => Ubiquinol. S-Adenosyl-L-methionine + 3-Demethylubiquinol <=> S-Adenosyl-L-homocysteine + Ubiquinol (R12657, EC 2.1.1.64). Catalysed by 2-polyprenyl-6-hydroxyphenyl methylase / 3-demethylubiquinone-9 3-methyltransferase: ubiG.

Pimeloyl-ACP biosynthesis, BioC-BioH pathway, malonyl-ACP => pimeloyl-ACP (module M00572, complete in this genome):
1. Malonyl-[acyl-carrier protein] => Malonyl-[acp] methyl ester. S-Adenosyl-L-methionine + Malonyl-[acyl-carrier protein] <=> S-Adenosyl-L-homocysteine + Malonyl-[acp] methyl ester (R09543, EC 2.1.1.197). Catalysed by malonyl-CoA O-methyltransferase: bioC (IPM89_00495), bioC (IPM89_15860).
2. Malonyl-[acp] methyl ester => 3-Ketoglutaryl-[acp] methyl ester. Malonyl-[acp] methyl ester + Malonyl-[acyl-carrier protein] <=> 3-Ketoglutaryl-[acp] methyl ester + CO2 + Acyl-carrier protein (R10115, EC 2.3.1.179). Catalysed by 3-oxoacyl-[acyl-carrier-protein] synthase II: fabF (IPM89_04385).
3. 3-Ketoglutaryl-[acp] methyl ester => 3-Hydroxyglutaryl-[acp] methyl ester. 3-Ketoglutaryl-[acp] methyl ester + NADPH + H+ <=> 3-Hydroxyglutaryl-[acp] methyl ester + NADP+ (R10116, EC 1.1.1.100). Catalysed by 3-oxoacyl-[acyl-carrier protein] reductase: fabG (IPM89_04375).
4. 3-Hydroxyglutaryl-[acp] methyl ester => Enoylglutaryl-[acp] methyl ester. 3-Hydroxyglutaryl-[acp] methyl ester <=> Enoylglutaryl-[acp] methyl ester + H2O (R10117, EC 4.2.1.59). Catalysed by 3-hydroxyacyl-[acyl-carrier-protein] dehydratase: fabZ (IPM89_07115).
5. Enoylglutaryl-[acp] methyl ester => Glutaryl-[acp] methyl ester. Reaction R10118.
6. Glutaryl-[acp] methyl ester => 3-Ketopimeloyl-[acp] methyl ester. Glutaryl-[acp] methyl ester + Malonyl-[acyl-carrier protein] <=> 3-Ketopimeloyl-[acp] methyl ester + CO2 + Acyl-carrier protein (R10119, EC 2.3.1.179). Catalysed by 3-oxoacyl-[acyl-carrier-protein] synthase II: fabF.
7. 3-Ketopimeloyl-[acp] methyl ester => 3-Hydroxypimeloyl-[acp] methyl ester. 3-Ketopimeloyl-[acp] methyl ester + NADPH + H+ <=> 3-Hydroxypimeloyl-[acp] methyl ester + NADP+ (R10120, EC 1.1.1.100). Catalysed by 3-oxoacyl-[acyl-carrier protein] reductase: fabG.
8. 3-Hydroxypimeloyl-[acp] methyl ester => Enoylpimeloyl-[acp] methyl ester. 3-Hydroxypimeloyl-[acp] methyl ester <=> Enoylpimeloyl-[acp] methyl ester + H2O (R10121, EC 4.2.1.59). Catalysed by 3-hydroxyacyl-[acyl-carrier-protein] dehydratase: fabZ.
9. Enoylpimeloyl-[acp] methyl ester => Pimeloyl-[acyl-carrier protein] methyl ester. Reaction R10122.
10. Pimeloyl-[acyl-carrier protein] methyl ester => Pimeloyl-[acyl-carrier protein]. Pimeloyl-[acyl-carrier protein] methyl ester + H2O <=> Pimeloyl-[acyl-carrier protein] + Methanol (R09725, EC 3.1.1.85). Catalysed by pimeloyl-[acyl-carrier protein] methyl ester esterase: bioH (IPM89_00490).

Riboflavin biosynthesis, plants and bacteria, GTP => riboflavin/FMN/FAD (module M00125, complete in this genome):
1. GTP => 2,5-Diamino-6-(5-phospho-D-ribosylamino)pyrimidin-4(3H)-one. GTP + 4 H2O <=> Formate + 2,5-Diamino-6-(5-phospho-D-ribosylamino)pyrimidin-4(3H)-one + 2 Orthophosphate (R00425, EC 3.5.4.25). Catalysed by 3,4-dihydroxy 2-butanone 4-phosphate synthase / GTP cyclohydrolase II: ribB (IPM89_07325).
2. 2,5-Diamino-6-(5-phospho-D-ribosylamino)pyrimidin-4(3H)-one => 5-Amino-6-(5'-phosphoribosylamino)uracil. 2,5-Diamino-6-(5-phospho-D-ribosylamino)pyrimidin-4(3H)-one + H2O <=> 5-Amino-6-(5'-phosphoribosylamino)uracil + Ammonia (R03459, EC 3.5.4.26). Catalysed by diaminohydroxyphosphoribosylaminopyrimidine deaminase / 5-amino-6-(5-phosphoribosylamino)uracil reductase: ribD (IPM89_07315).
3. 5-Amino-6-(5'-phosphoribosylamino)uracil => 5-Amino-6-(5'-phospho-D-ribitylamino)uracil. 5-Amino-6-(5'-phospho-D-ribitylamino)uracil + NADP+ <=> 5-Amino-6-(5'-phosphoribosylamino)uracil + NADPH + H+ (R03458, EC 1.1.1.193). Catalysed by diaminohydroxyphosphoribosylaminopyrimidine deaminase / 5-amino-6-(5-phosphoribosylamino)uracil reductase: ribD.
4. 5-Amino-6-(5'-phospho-D-ribitylamino)uracil => 5-Amino-6-(1-D-ribitylamino)uracil. Reaction R07280.
5. New starting compound: D-Ribulose 5-phosphate => L-3,4-Dihydroxybutan-2-one 4-phosphate. D-Ribulose 5-phosphate <=> L-3,4-Dihydroxybutan-2-one 4-phosphate + Formate (R07281, EC 4.1.99.12). Catalysed by 3,4-dihydroxy 2-butanone 4-phosphate synthase / GTP cyclohydrolase II: ribB.
6. 5-Amino-6-(1-D-ribitylamino)uracil + L-3,4-Dihydroxybutan-2-one 4-phosphate => 6,7-Dimethyl-8-(D-ribityl)lumazine. 5-Amino-6-(1-D-ribitylamino)uracil + L-3,4-Dihydroxybutan-2-one 4-phosphate <=> 6,7-Dimethyl-8-(D-ribityl)lumazine + 2 H2O + Orthophosphate (R04457, EC 2.5.1.78). Catalysed by 6,7-dimethyl-8-ribityllumazine synthase: ribE (IPM89_07330).
7. 6,7-Dimethyl-8-(D-ribityl)lumazine => Riboflavin. Reaction R00066.
8. Riboflavin => FMN. Reaction R00549.
9. FMN => FAD. Reaction R00161.

Biotin biosynthesis, pimeloyl-ACP/CoA => biotin (module M00123, complete in this genome):
1. Pimeloyl-[acyl-carrier protein] => 8-Amino-7-oxononanoate. Pimeloyl-[acyl-carrier protein] + L-Alanine <=> 8-Amino-7-oxononanoate + Acyl-carrier protein + CO2 (R10124, EC 2.3.1.47). Catalysed by 8-amino-7-oxononanoate synthase: IPM89_12975.
2. New starting compound: Pimeloyl-CoA => 8-Amino-7-oxononanoate. Pimeloyl-CoA + L-Alanine <=> 8-Amino-7-oxononanoate + CoA + CO2 (R03210, EC 2.3.1.47). Catalysed by 8-amino-7-oxononanoate synthase: IPM89_12975.
3. 8-Amino-7-oxononanoate => 7,8-Diaminononanoate. Reaction R03231.
4. 7,8-Diaminononanoate => Dethiobiotin. ATP + 7,8-Diaminononanoate + CO2 <=> ADP + Orthophosphate + Dethiobiotin (R03182, EC 6.3.3.3). Catalysed by dethiobiotin synthetase: bioD (IPM89_15865).
5. Dethiobiotin => Biotin. Dethiobiotin + Sulfur donor + 2 S-Adenosyl-L-methionine + 2 e- + 2 H+ <=> Biotin + 2 L-Methionine + 2 5'-Deoxyadenosine (R01078, EC 2.8.1.6). Catalysed by biotin synthase: bioB (IPM89_15845).

Lipoic acid biosynthesis, plants and bacteria, octanoyl-ACP => dihydrolipoyl-E2/H (module M00881, complete in this genome):
1. Octanoyl-[acp] => [Lipoyl-carrier protein E2]-N6-octanoyl-L-lysine. Octanoyl-[acp] + Lipoyl-carrier protein E2 <=> [Lipoyl-carrier protein E2]-N6-octanoyl-L-lysine + Acyl-carrier protein (R12427, EC 2.3.1.181). Catalysed by lipoyl(octanoyl) transferase: lipB (IPM89_04885).
2. [Lipoyl-carrier protein E2]-N6-octanoyl-L-lysine => Enzyme N6-(dihydrolipoyl)lysine. [Lipoyl-carrier protein E2]-N6-octanoyl-L-lysine + [Fe-S] cluster scaffold protein carrying a [4Fe-4S]2+ cluster + 2 S-Adenosyl-L-methionine + 2 Reduced [2Fe-2S] ferredoxin + 8 H+ <=> Enzyme N6-(dihydrolipoyl)lysine + [Fe-S] cluster scaffold protein + 2 Hydrogen sulfide + 4 Fe2+ + 2 L-Methionine + 2 5'-Deoxyadenosine + 2 Oxidized [2Fe-2S] ferredoxin (R12423, EC 2.8.1.8). Catalysed by lipoyl synthase: lipA (IPM89_04890).
3. From the substrate of step 1: Octanoyl-[acp] => [Glycine cleavage system H]-N6-octanoyl-L-lysine. Octanoyl-[acp] + Glycine cleavage system H <=> [Glycine cleavage system H]-N6-octanoyl-L-lysine + Acyl-carrier protein (R12428, EC 2.3.1.181). Catalysed by lipoyl(octanoyl) transferase: lipB.
4. [Glycine cleavage system H]-N6-octanoyl-L-lysine => Dihydrolipoylprotein. [Glycine cleavage system H]-N6-octanoyl-L-lysine + [Fe-S] cluster scaffold protein carrying a [4Fe-4S]2+ cluster + 2 S-Adenosyl-L-methionine + 2 Reduced [2Fe-2S] ferredoxin + 8 H+ <=> Dihydrolipoylprotein + [Fe-S] cluster scaffold protein + 2 Hydrogen sulfide + 4 Fe2+ + 2 L-Methionine + 2 5'-Deoxyadenosine + 2 Oxidized [2Fe-2S] ferredoxin (R12424, EC 2.8.1.8). Catalysed by lipoyl synthase: lipA.

Coenzyme A biosynthesis, pantothenate => CoA (module M00120, complete in this genome):
1. Pantothenate => D-4'-Phosphopantothenate. Reaction R03018.
2. D-4'-Phosphopantothenate => (R)-4'-Phosphopantothenoyl-L-cysteine. CTP + D-4'-Phosphopantothenate + L-Cysteine <=> CMP + Diphosphate + (R)-4'-Phosphopantothenoyl-L-cysteine (R04231, EC 6.3.2.5). Catalysed by phosphopantothenoylcysteine decarboxylase / phosphopantothenate---cysteine ligase: coaBC (IPM89_11585).
3. (R)-4'-Phosphopantothenoyl-L-cysteine => Pantetheine 4'-phosphate. (R)-4'-Phosphopantothenoyl-L-cysteine <=> Pantetheine 4'-phosphate + CO2 (R03269, EC 4.1.1.36). Catalysed by phosphopantothenoylcysteine decarboxylase / phosphopantothenate---cysteine ligase: coaBC.
4. Pantetheine 4'-phosphate => Dephospho-CoA. ATP + Pantetheine 4'-phosphate <=> Diphosphate + Dephospho-CoA (R03035, EC 2.7.7.3). Catalysed by pantetheine-phosphate adenylyltransferase: coaD (IPM89_16205).
5. Dephospho-CoA => CoA. Reaction R00130.

Adenine ribonucleotide biosynthesis, IMP => ADP,ATP (module M00049, complete in this genome):
1. IMP => N6-(1,2-Dicarboxyethyl)-AMP. Reaction R01135.
2. N6-(1,2-Dicarboxyethyl)-AMP => AMP. N6-(1,2-Dicarboxyethyl)-AMP <=> Fumarate + AMP (R01083, EC 4.3.2.2). Catalysed by adenylosuccinate lyase: purB (IPM89_01380).
3. AMP => ADP. Reaction R00127 or R00333.
4. ADP => ATP. ATP + NDP <=> ADP + Nucleoside triphosphate (R00331, EC 2.7.4.6). Catalysed by nucleoside-diphosphate kinase: ndk (IPM89_09395).

Tetrahydrofolate biosynthesis, GTP => THF (module M00126, partly present):
1. GTP => Formamidopyrimidine nucleoside triphosphate. Reaction R00428.
2. Formamidopyrimidine nucleoside triphosphate => 2,5-Diaminopyrimidine nucleoside triphosphate. Reaction R05046.
3. 2,5-Diaminopyrimidine nucleoside triphosphate => 2,5-Diamino-6-(5'-triphosphoryl-3',4'-trihydroxy-2'-oxopentyl)-amino-4-oxopyrimidine. Reaction R05048.
4. 2,5-Diamino-6-(5'-triphosphoryl-3',4'-trihydroxy-2'-oxopentyl)-amino-4-oxopyrimidine => 7,8-Dihydroneopterin 3'-triphosphate. Reaction R04639.
5. 7,8-Dihydroneopterin 3'-triphosphate => Dihydroneopterin phosphate. 7,8-Dihydroneopterin 3'-triphosphate + H2O <=> Dihydroneopterin phosphate + Diphosphate (R04638, EC 3.6.1.67). Catalysed by dihydroneopterin triphosphate diphosphatase: nudB (IPM89_13045).
6. Dihydroneopterin phosphate => 7,8-Dihydroneopterin. Reaction R04621.
7. 7,8-Dihydroneopterin => 6-(Hydroxymethyl)-7,8-dihydropterin. 7,8-Dihydroneopterin <=> Glycolaldehyde + 6-(Hydroxymethyl)-7,8-dihydropterin (R03504, EC 4.1.2.25). Catalysed by 7,8-dihydroneopterin aldolase/epimerase/oxygenase: folB (IPM89_11340).
8. 6-(Hydroxymethyl)-7,8-dihydropterin => 6-Hydroxymethyl-7,8-dihydropterin diphosphate. ATP + 6-(Hydroxymethyl)-7,8-dihydropterin <=> AMP + 6-Hydroxymethyl-7,8-dihydropterin diphosphate (R03503, EC 2.7.6.3). Catalysed by 2-amino-4-hydroxy-6-hydroxymethyldihydropteridine diphosphokinase: folK (IPM89_11345), folK (IPM89_15215).
9. From the product of step 7: 6-(Hydroxymethyl)-7,8-dihydropterin => Dihydropteroate. 6-(Hydroxymethyl)-7,8-dihydropterin + 4-Aminobenzoate <=> Dihydropteroate + H2O (R03066, EC 2.5.1.15). Catalysed by dihydropteroate synthase: folP (IPM89_01210).
10. From the product of step 8: 6-Hydroxymethyl-7,8-dihydropterin diphosphate => Dihydropteroate. 6-Hydroxymethyl-7,8-dihydropterin diphosphate + 4-Aminobenzoate <=> Diphosphate + Dihydropteroate (R03067, EC 2.5.1.15). Catalysed by dihydropteroate synthase: folP.
11. Dihydropteroate => Dihydrofolate. ATP + Dihydropteroate + L-Glutamate <=> ADP + Orthophosphate + Dihydrofolate (R02237, EC 6.3.2.12, 6.3.2.17). Catalysed by dihydrofolate synthase / folylpolyglutamate synthase: folC (IPM89_11750).
12. Dihydrofolate <=> Tetrahydrofolate. Tetrahydrofolate + NAD+ <=> Dihydrofolate + NADH + H+ (R00936, EC 1.5.1.3). Catalysed by dihydrofolate reductase: folA (IPM89_13025). Alternatively: Tetrahydrofolate + NADP+ <=> Dihydrofolate + NADPH + H+ (R00939, EC 1.5.1.3). Catalysed by dihydrofolate reductase: folA.

Heme biosynthesis, plants and bacteria, glutamate => heme (module M00121, partly present):
1. L-Glutamate => L-Glutamyl-tRNA(Glu). tRNA(Glu) + L-Glutamate + ATP <=> L-Glutamyl-tRNA(Glu) + Diphosphate + AMP (R05578, EC 6.1.1.17). Catalysed by glutamyl-tRNA synthetase: gltX (IPM89_15425).
2. L-Glutamyl-tRNA(Glu) => (S)-4-Amino-5-oxopentanoate. Reaction R04109.
3. (S)-4-Amino-5-oxopentanoate => 5-Aminolevulinate. 5-Aminolevulinate <=> (S)-4-Amino-5-oxopentanoate (R02272, EC 5.4.3.8). Catalysed by glutamate-1-semialdehyde 2,1-aminomutase: hemL (IPM89_03570).
4. 5-Aminolevulinate => Porphobilinogen. 2 5-Aminolevulinate <=> Porphobilinogen + 2 H2O (R00036, EC 4.2.1.24). Catalysed by porphobilinogen synthase: hemB (IPM89_05045).
5. Porphobilinogen => Hydroxymethylbilane. 4 Porphobilinogen + H2O <=> Hydroxymethylbilane + 4 Ammonia (R00084, EC 2.5.1.61). Catalysed by hydroxymethylbilane synthase: hemC (IPM89_04200).
6. Hydroxymethylbilane => Uroporphyrinogen III. Reaction R03165.
7. Uroporphyrinogen III => Coproporphyrinogen III. Uroporphyrinogen III <=> Coproporphyrinogen III + 4 CO2 (R03197, EC 4.1.1.37). Catalysed by uroporphyrinogen decarboxylase: hemE (IPM89_02030).
8. Coproporphyrinogen III => Protoporphyrinogen IX. Coproporphyrinogen III + Oxygen <=> Protoporphyrinogen IX + 2 CO2 + 2 H2O (R03220, EC 1.3.3.3). Catalysed by coproporphyrinogen III oxidase: hemF (IPM89_15105). Alternatively: Coproporphyrinogen III + 2 S-Adenosyl-L-methionine <=> Protoporphyrinogen IX + 2 CO2 + 2 L-Methionine + 2 5'-Deoxyadenosine (R06895, EC 1.3.98.3). Catalysed by oxygen-independent coproporphyrinogen III oxidase: hemN (IPM89_12395).
9. Protoporphyrinogen IX => Protoporphyrin. Reaction R03222 or R09489 or R12605.
10. Protoporphyrin => Heme. Reaction R00310.

Siroheme biosynthesis, glutamyl-tRNA => siroheme (module M00846, partly present):
1. L-Glutamyl-tRNA(Glu) => (S)-4-Amino-5-oxopentanoate. Reaction R04109.
2. (S)-4-Amino-5-oxopentanoate => 5-Aminolevulinate. Reaction R02272 (hemL), as in step 3 of module M00121.
3. 5-Aminolevulinate => Porphobilinogen. Reaction R00036 (hemB), as in step 4 of module M00121.
4. Porphobilinogen => Hydroxymethylbilane. Reaction R00084 (hemC), as in step 5 of module M00121.
5. Hydroxymethylbilane => Uroporphyrinogen III. Reaction R03165.
6. Uroporphyrinogen III => Precorrin 2. 2 S-Adenosyl-L-methionine + Uroporphyrinogen III <=> 2 S-Adenosyl-L-homocysteine + Precorrin 2 (R03194, EC 2.1.1.107). Catalysed by uroporphyrin-III C-methyltransferase / precorrin-2 dehydrogenase / sirohydrochlorin ferrochelatase: cobA (IPM89_05810).
7. Precorrin 2 => Sirohydrochlorin. Precorrin 2 + NAD+ <=> Sirohydrochlorin + NADH + H+ (R03947, EC 1.3.1.76). Catalysed by uroporphyrin-III C-methyltransferase / precorrin-2 dehydrogenase / sirohydrochlorin ferrochelatase: cobA.
8. Sirohydrochlorin => Siroheme. Siroheme + 2 H+ <=> Fe2+ + Sirohydrochlorin (R02864, EC 4.99.1.4). Catalysed by uroporphyrin-III C-methyltransferase / precorrin-2 dehydrogenase / sirohydrochlorin ferrochelatase: cobA.

NAD biosynthesis, aspartate => quinolinate => NAD (module M00115, partly present):
1. L-Aspartate => Iminoaspartate. L-Aspartate + Oxygen <=> Iminoaspartate + Hydrogen peroxide (R00481, EC 1.4.3.16). Catalysed by L-aspartate oxidase: nadB (IPM89_08605).
2. Iminoaspartate => Quinolinate. Quinolinate + 2 H2O + Orthophosphate <=> Iminoaspartate + Glycerone phosphate (R04292, EC 2.5.1.72). Catalysed by quinolinate synthase: nadA (IPM89_12455).
3. Quinolinate => Nicotinate D-ribonucleotide. Nicotinate D-ribonucleotide + Diphosphate + CO2 <=> Quinolinate + 5-Phospho-alpha-D-ribose 1-diphosphate (R03348, EC 2.4.2.19). Catalysed by nicotinate-nucleotide pyrophosphorylase (carboxylating): IPM89_14420.
4. Nicotinate D-ribonucleotide => Deamino-NAD+. ATP + Nicotinate D-ribonucleotide <=> Diphosphate + Deamino-NAD+ (R03005, EC 2.7.7.18). Catalysed by nicotinate-nucleotide adenylyltransferase: nadD (IPM89_10385).
5. Deamino-NAD+ => NAD+. Reaction R00189 or R00257.

Pyrimidine ribonucleotide biosynthesis, UMP => UDP/UTP,CDP/CTP (module M00052, partly present):
1. UMP <=> UDP. ATP + UMP <=> ADP + UDP (R00158, EC 2.7.4.22). Catalysed by uridylate kinase: pyrH (IPM89_07160).
2. UDP <=> UTP. ATP + UDP <=> ADP + UTP (R00156, EC 2.7.4.6). Catalysed by nucleoside-diphosphate kinase: ndk.
3. UTP => CTP. Reaction R00571 or R00573.
4. CTP <=> CDP. ATP + CDP <=> ADP + CTP (R00570, EC 2.7.4.6). Catalysed by nucleoside-diphosphate kinase: ndk.

Pantothenate biosynthesis, valine/L-aspartate => pantothenate (module M00119, partly present):
1. L-Valine <=> 3-Methyl-2-oxobutanoic acid. L-Valine + 2-Oxoglutarate <=> 3-Methyl-2-oxobutanoic acid + L-Glutamate (R01214, EC 2.6.1.42). Catalysed by branched-chain amino acid aminotransferase: IPM89_13225.
2. 3-Methyl-2-oxobutanoic acid => 2-Dehydropantoate. 5,10-Methylenetetrahydrofolate + 3-Methyl-2-oxobutanoic acid + H2O <=> Tetrahydrofolate + 2-Dehydropantoate (R01226, EC 2.1.2.11). Catalysed by 3-methyl-2-oxobutanoate hydroxymethyltransferase: panB (IPM89_15210).
3. 2-Dehydropantoate => (R)-Pantoate. Reaction R02472.
4. New starting compound: L-Aspartate => beta-Alanine. Reaction R00489.
5. (R)-Pantoate + beta-Alanine => Pantothenate. ATP + (R)-Pantoate + beta-Alanine <=> AMP + Diphosphate + Pantothenate (R02473, EC 6.3.2.1). Catalysed by pantoate--beta-alanine ligase: IPM89_15205.

Further reactions:
Cobalt-sirohydrochlorin => Cobalt-factor III. Cobalt-sirohydrochlorin + S-Adenosyl-L-methionine <=> Cobalt-factor III + S-Adenosyl-L-homocysteine (R05808, EC 2.1.1.151). Catalysed by precorrin-2/cobalt-factor-2 C20-methyltransferase: cobI (IPM89_11485).
Cobalt-factor III => Cobalt-precorrin 4. S-Adenosyl-L-methionine + Cobalt-factor III + Reduced acceptor <=> S-Adenosyl-L-homocysteine + Cobalt-precorrin 4 + Acceptor (R11580, EC 2.1.1.272). Catalysed by precorrin-3B C17-methyltransferase / cobalt-factor III methyltransferase: cobJ (IPM89_11500).
Cobalt-precorrin 4 => Cobalt-precorrin 5A. Cobalt-precorrin 4 + S-Adenosyl-L-methionine <=> Cobalt-precorrin 5A + S-Adenosyl-L-homocysteine (R05810, EC 2.1.1.271). Catalysed by precorrin-4/cobalt-precorrin-4 C11-methyltransferase: cobM (IPM89_11460).
Cobalt-dihydro-precorrin 6 => Cobalt-precorrin 7. Cobalt-dihydro-precorrin 6 + S-Adenosyl-L-methionine <=> Cobalt-precorrin 7 + S-Adenosyl-L-homocysteine + CO2 (R07774, EC 2.1.1.196). Catalysed by precorrin-6B C5,15-methyltransferase / cobalt-precorrin-6B C5,C15-methyltransferase: cbiE (IPM89_11480).
Cobalt-precorrin 7 => Cobalt-precorrin 8. Cobalt-precorrin 7 + S-Adenosyl-L-methionine <=> Cobalt-precorrin 8 + S-Adenosyl-L-homocysteine (R07775, EC 2.1.1.289). Catalysed by precorrin-6B C5,15-methyltransferase / cobalt-precorrin-6B C5,C15-methyltransferase: cbiE.
Precorrin 2 => Precorrin 3A. S-Adenosyl-L-methionine + Precorrin 2 <=> S-Adenosyl-L-homocysteine + Precorrin 3A + H+ (R03948, EC 2.1.1.130). Catalysed by precorrin-2/cobalt-factor-2 C20-methyltransferase: cobI.
Precorrin 3B => Precorrin 4. S-Adenosyl-L-methionine + Precorrin 3B <=> S-Adenosyl-L-homocysteine + Precorrin 4 (R05180, EC 2.1.1.131). Catalysed by precorrin-3B C17-methyltransferase / cobalt-factor III methyltransferase: cobJ.
Precorrin 4 => Precorrin 5. S-Adenosyl-L-methionine + Precorrin 4 <=> S-Adenosyl-L-homocysteine + Precorrin 5 (R05181, EC 2.1.1.133). Catalysed by precorrin-4/cobalt-precorrin-4 C11-methyltransferase: cobM.
Precorrin 6Y => Precorrin 8X. 2 S-Adenosyl-L-methionine + Precorrin 6Y <=> 2 S-Adenosyl-L-homocysteine + Precorrin 8X + CO2 (R05149, EC 2.1.1.132). Catalysed by precorrin-6B C5,15-methyltransferase / cobalt-precorrin-6B C5,C15-methyltransferase: cbiE.
Thiamin monophosphate => Thiamin diphosphate. ATP + Thiamin monophosphate <=> ADP + Thiamin diphosphate (R00617, EC 2.7.4.16). Catalysed by thiamine-monophosphate kinase: thiL (IPM89_11315).
Demethylmenaquinol => Menaquinol. Demethylmenaquinol + S-Adenosyl-L-methionine <=> Menaquinol + S-Adenosyl-L-homocysteine (R09736, EC 2.1.1.163). Catalysed by demethylmenaquinone methyltransferase / 2-methoxy-6-polyprenyl-1,4-benzoquinol methylase: ubiE.
Glycine => Iminoglycine. Glycine + Oxygen <=> Iminoglycine + Hydrogen peroxide (R07463, EC 1.4.3.19). Catalysed by glycine oxidase: thiO (IPM89_01110).
D-Glucose 1-phosphate => UDP-glucose. UTP + D-Glucose 1-phosphate <=> Diphosphate + UDP-glucose (R00289, EC 2.7.7.9). Catalysed by UTP--glucose-1-phosphate uridylyltransferase: galU (IPM89_01390).
2-Oxo-3-hydroxy-4-phosphobutanoate <=> O-Phospho-4-hydroxy-L-threonine. O-Phospho-4-hydroxy-L-threonine + 2-Oxoglutarate <=> 2-Oxo-3-hydroxy-4-phosphobutanoate + L-Glutamate (R05085, EC 2.6.1.52). Catalysed by phosphoserine aminotransferase: serC (IPM89_14245).
Pyridoxine phosphate => Pyridoxal phosphate. Pyridoxine phosphate + Oxygen <=> Hydrogen peroxide + Pyridoxal phosphate (R00278, EC 1.4.3.5). Catalysed by pyridoxamine 5'-phosphate oxidase: pdxH (IPM89_03920).
L-Glutamine => Carbamoyl phosphate. 2 ATP + L-Glutamine + HCO3- + H2O <=> 2 ADP + Orthophosphate + L-Glutamate + Carbamoyl phosphate (R00575, EC 6.3.5.5). Catalysed by carbamoyl-phosphate synthase large subunit: carB (IPM89_01810); carbamoyl-phosphate synthase small subunit: carA (IPM89_01815).
Orotate + 5-Phospho-alpha-D-ribose 1-diphosphate => Orotidine 5'-phosphate. Orotidine 5'-phosphate + Diphosphate <=> Orotate + 5-Phospho-alpha-D-ribose 1-diphosphate (R01870, EC 2.4.2.10). Catalysed by orotate phosphoribosyltransferase: pyrE (IPM89_13885).
Orotidine 5'-phosphate => UMP. Orotidine 5'-phosphate <=> UMP + CO2 (R00965, EC 4.1.1.23). Catalysed by orotidine-5'-phosphate decarboxylase: pyrF (IPM89_02120).
(8S)-3',8-Cyclo-7,8-dihydroguanosine 5'-triphosphate => Precursor Z. (8S)-3',8-Cyclo-7,8-dihydroguanosine 5'-triphosphate + H2O <=> Precursor Z + Diphosphate (R11372, EC 4.6.1.17). Catalysed by cyclic pyranopterin monophosphate synthase: moaC (IPM89_13325).
Precursor Z => Molybdopterin. Precursor Z + 2 Thiocarboxy-[sulfur-carrier protein] <=> Molybdopterin + 2 Sulfur-carrier protein (R09395, EC 2.8.1.12). Catalysed by molybdopterin synthase catalytic subunit: IPM89_08655.
Molybdopterin => Adenylated molybdopterin. ATP + Molybdopterin <=> Diphosphate + Adenylated molybdopterin (R09726, EC 2.7.7.75). Catalysed by molybdopterin adenylyltransferase: moaB (IPM89_11790).
8-Amino-7-(carboxyamino)nonanoate => Dethiobiotin. 8-Amino-7-(carboxyamino)nonanoate + ATP <=> Dethiobiotin + ADP + Orthophosphate (R12934, EC 6.3.3.3). Catalysed by dethiobiotin synthetase: bioD.
5,10-Methylenetetrahydrofolate <=> 5,10-Methenyltetrahydrofolate. 5,10-Methylenetetrahydrofolate + NADP+ <=> 5,10-Methenyltetrahydrofolate + NADPH (R01220, EC 1.5.1.5). Catalysed by methylenetetrahydrofolate dehydrogenase (NADP+) / methenyltetrahydrofolate cyclohydrolase: folD (IPM89_03245).
5,10-Methenyltetrahydrofolate <=> 10-Formyltetrahydrofolate. 5,10-Methenyltetrahydrofolate + H2O <=> 10-Formyltetrahydrofolate + H+ (R01655, EC 3.5.4.9). Catalysed by methylenetetrahydrofolate dehydrogenase (NADP+) / methenyltetrahydrofolate cyclohydrolase: folD.
gamma-L-Glutamyl-L-cysteine => Glutathione. ATP + gamma-L-Glutamyl-L-cysteine + Glycine <=> ADP + Orthophosphate + Glutathione (R00497, EC 6.3.2.3). Catalysed by glutathione synthase: gshB (IPM89_13545).
D-Ribose 5-phosphate + D-Glyceraldehyde 3-phosphate + L-Glutamine => Pyridoxal phosphate. D-Ribose 5-phosphate + D-Glyceraldehyde 3-phosphate + L-Glutamine <=> Pyridoxal phosphate + L-Glutamate + 3 H2O + Orthophosphate (R10089, EC 4.3.3.6). Catalysed by pyridoxal 5'-phosphate synthase pdxS subunit: pdxS (IPM89_05825); pyridoxal 5'-phosphate synthase pdxT subunit: pdxT (IPM89_05820).
Chorismate => 4-Amino-4-deoxychorismate. Chorismate + L-Glutamine <=> 4-Amino-4-deoxychorismate + L-Glutamate (R01716, EC 2.6.1.85). Catalysed by para-aminobenzoate synthetase / 4-amino-4-deoxychorismate lyase: pabB (IPM89_11620).
4-Amino-4-deoxychorismate => 4-Aminobenzoate. 4-Amino-4-deoxychorismate <=> 4-Aminobenzoate + Pyruvate (R05553, EC 4.1.3.38). Catalysed by para-aminobenzoate synthetase / 4-amino-4-deoxychorismate lyase: pabB.
Phylloquinone => Phylloquinol. Phylloquinone + NADH + H+ <=> Phylloquinol + NAD+ (R03816, EC 1.6.5.2). Catalysed by NAD(P)H dehydrogenase (quinone): wrbA (IPM89_15965).
Heme => Heme O. Heme + H2O + trans,trans-Farnesyl diphosphate <=> Heme O + Diphosphate (R07411, EC 2.5.1.141). Catalysed by heme o synthase: IPM89_00550.
Menaquinone => Menaquinol. Menaquinone + H+ + NADH <=> Menaquinol + NAD+ (R02964, EC 1.6.5.2). Catalysed by NAD(P)H dehydrogenase (quinone): wrbA.
Dihydrofolate <=> Folate. Dihydrofolate + NAD+ <=> Folate + NADH + H+ (R02235, EC 1.5.1.3). Catalysed by dihydrofolate reductase: folA.
Folate => Tetrahydrofolate. Tetrahydrofolate + 2 NAD+ <=> Folate + 2 NADH + 2 H+ (R00937, EC 1.5.1.3). Catalysed by dihydrofolate reductase: folA.
Tetrahydrofolate <=> THF-L-glutamate. ATP + Tetrahydrofolate + L-Glutamate <=> ADP + Orthophosphate + THF-L-glutamate (R00942, EC 6.3.2.17). Catalysed by dihydrofolate synthase / folylpolyglutamate synthase: folC.
Folate => Tetrahydrofolate. Tetrahydrofolate + 2 NADP+ <=> Folate + 2 NADPH + 2 H+ (R00940, EC 1.5.1.3). Catalysed by dihydrofolate reductase: folA.
Dihydrofolate <=> Folate. Dihydrofolate + NADP+ <=> Folate + NADPH + H+ (R02236, EC 1.5.1.3). Catalysed by dihydrofolate reductase: folA.
5-(2-Hydroxyethyl)-4-methylthiazole => 4-Methyl-5-(2-phosphooxyethyl)thiazole. ATP + 5-(2-Hydroxyethyl)-4-methylthiazole <=> ADP + 4-Methyl-5-(2-phosphooxyethyl)thiazole (R04448, EC 2.7.1.50). Catalysed by hydroxyethylthiazole kinase: thiM (IPM89_05670).
Enzyme N6-(dihydrolipoyl)lysine <=> Enzyme N6-(lipoyl)lysine. Enzyme N6-(dihydrolipoyl)lysine + NAD+ <=> Enzyme N6-(lipoyl)lysine + NADH + H+ (R07618, EC 1.8.1.4). Catalysed by dihydrolipoyl dehydrogenase: lpdA (IPM89_11715).
Cob(I)alamin => Cobamide coenzyme. ATP + Cob(I)alamin <=> Triphosphate + Cobamide coenzyme (R01492, EC 2.5.1.17). Catalysed by cob(I)alamin adenosyltransferase: cobO.
7,8-Dihydrobiopterin => Tetrahydrobiopterin. Tetrahydrobiopterin + NADP+ <=> 7,8-Dihydrobiopterin + NADPH + H+ (R11765, EC 1.5.1.3). Catalysed by dihydrofolate reductase: folA.
THF-polyglutamate <=> THF-polyglutamate. ATP + THF-polyglutamate(n) + L-Glutamate <=> ADP + Orthophosphate + THF-polyglutamate(n+1) (R04241, EC 6.3.2.17). Catalysed by dihydrofolate synthase / folylpolyglutamate synthase: folC.

Modules complete in this genome:
Riboflavin biosynthesis, plants and bacteria, GTP => riboflavin/FMN/FAD (M00125)
Adenine ribonucleotide biosynthesis, IMP => ADP,ATP (M00049)
Ubiquinone biosynthesis, prokaryotes, chorismate (+ polyprenyl-PP) => ubiquinol (M00117)
Coenzyme A biosynthesis, pantothenate => CoA (M00120)
Cobalamin biosynthesis, cobyrinate a,c-diamide => cobalamin (M00122)
Biotin biosynthesis, pimeloyl-ACP/CoA => biotin (M00123)
Pimeloyl-ACP biosynthesis, BioC-BioH pathway, malonyl-ACP => pimeloyl-ACP (M00572)
Lipoic acid biosynthesis, plants and bacteria, octanoyl-ACP => dihydrolipoyl-E2/H (M00881)
Pyridoxal phosphate biosynthesis, R5P + glyceraldehyde-3P + glutamine => pyridoxal-P (M00916)
